One subsystem of Path2Models BMID000000141791, a genome-scale metabolic model of Burkholderia ambifaria (strain ATCC BAA-244 / AMMD): 26 reactions and 60 genes.
The model assigns no subsystems; reactions are grouped by the KEGG pathway of their KEGG reaction, so a group may be only a fragment of its pathway. Arrows are two-way because the pipeline did not curate directions.

reaction | equation | compartment | EC | gene rule | PMID
selenophosphate:L-seryl-tRNASec selenium transferase | H(+) + phosphate + L-selenocysteinyl-tRNA(Sec) <-> selenophosphate + L-seryl-tRNA(Sec) | intracellular | 2.9.1.1 | Bamb_3381 or MetaCyc_GH48_3451_MONOMER | -
L-serine:tRNASec ligase (AMP-forming) | H(+) + ATP + L-serine + tRNA(Sec) <-> diphosphate(3-) + AMP + L-seryl-tRNA(Sec) | intracellular | 6.1.1.11 | Bamb_0839 or MetaCyc_GH48_862_MONOMER | -
L-glutamate:tRNA(Glu) ligase (AMP-forming) | ATP + L-glutamate + tRNA(Glu) <-> diphosphate(3-) + AMP + L-glutamyl-tRNA(Glu) | intracellular | 6.1.1.17, 6.1.1.24 | Bamb_2088 or MetaCyc_GH48_2143_MONOMER or MetaCyc_GH48_2418_MONOMER | -
Glu-tRNA(Gln):L-glutamine amido-ligase(ADP-forming) | H2O + ATP + L-glutamine zwitterion + L-glutamyl-tRNA(Glu) <-> 2 H(+) + ADP + L-glutamate + Gln-tRNA(Gln) + phosphate | intracellular | 6.3.5.7 | Bamb_0886 or Bamb_3162 or Bamb_3163 or Bamb_3164 or MetaCyc_GH48_3229_MONOMER or MetaCyc_GH48_3230_MONOMER or MetaCyc_GH48_3231_MONOMER | -
L-Glutamine:tRNA(Gln) ligase (AMP-forming) | H(+) + diphosphate(3-) + AMP + Gln-tRNA(Gln) <-> ATP + L-glutamine zwitterion + tRNA(Gln) | intracellular | 6.1.1.18 | Bamb_1282 or MetaCyc_GH48_1320_MONOMER | -
Asp-tRNA(Asn):L-glutamine amido-ligase (ADP-forming) | H2O + ATP + L-glutamine zwitterion + L-aspartyl-tRNA(Asn) <-> 2 H(+) + ADP + L-glutamate + Asn-tRNA(Asn) + phosphate | intracellular | 6.3.5.6 | Bamb_0886 or Bamb_3162 or Bamb_3163 or Bamb_3164 | -
L-Asparagine:tRNA(Asn) ligase (AMP-forming) | H(+) + diphosphate(3-) + AMP + Asn-tRNA(Asn) <-> L-asparagine zwitterion + ATP + tRNA(Asn) | intracellular | 6.1.1.22 | - | -
L-Glutamate:tRNA(Gln) ligase (AMP-forming) | H(+) + ATP + tRNA(Gln) + L-glutamate <-> diphosphate(3-) + AMP + L-glutamyl-tRNA(Glu) | intracellular | 6.1.1.24 | MetaCyc_GH48_2143_MONOMER | -
L-Isoleucine:tRNA(Ile) ligase (AMP-forming) | H(+) + diphosphate(3-) + AMP + L-isoleucyl-tRNA(Ile) <-> L-isoleucine zwitterion + ATP + tRNA(Ile) | intracellular | 6.1.1.5 | Bamb_2559 or MetaCyc_GH48_2627_MONOMER | -
L-Histidine:tRNA(His) ligase (AMP-forming) | H(+) + diphosphate(3-) + AMP + L-histidyl-tRNA(His) <-> L-histidine zwitterion + ATP + tRNA(His) | intracellular | 6.1.1.21 | Bamb_1749 or MetaCyc_GH48_1794_MONOMER | -
L-Phenylalanine:tRNA(Ala) ligase (AMP-forming) | H(+) + diphosphate(3-) + AMP + L-phenylalanyl-tRNA(Phe) <-> ATP + tRNA(Phe) + L-phenylalanine | intracellular | 6.1.1.20 | Bamb_1363 or Bamb_1364 or MetaCyc_GH48_1402_MONOMER or MetaCyc_GH48_1403_MONOMER | -
L-Arginine:tRNA(Arg) ligase (AMP-forming) | 2 H(+) + diphosphate(3-) + AMP + Arg-tRNA(Arg) <-> ATP + L-argininium(1+) + tRNA(Arg) | intracellular | 6.1.1.19 | Bamb_2968 or MetaCyc_GH48_3037_MONOMER | -
L-Cysteine:tRNA(Cys) ligase (AMP-forming) | H(+) + ATP + L-cysteine zwitterion + tRNA(Cys) <-> diphosphate(3-) + AMP + L-cysteinyl-tRNA(Cys) | intracellular | 6.1.1.16 | Bamb_2113 or MetaCyc_GH48_2169_MONOMER | -
glycine:tRNA(Gly) ligase (AMP-forming) | H(+) + diphosphate(3-) + AMP + glycyl-tRNA(Gly) <-> glycine + ATP + tRNA(Gly) | intracellular | 6.1.1.14 | Bamb_2753 or Bamb_2754 or MetaCyc_GH48_2821_MONOMER or MetaCyc_GH48_2822_MONOMER | -
L-Aspartate:tRNA(Asp) ligase (AMP-forming) | ATP + L-aspartate(1-) + tRNA(Asp) <-> diphosphate(3-) + AMP + L-aspartyl-tRNA(Asn) | intracellular | 6.1.1.12, 6.1.1.23 | Bamb_2776 or MetaCyc_GH48_2844_MONOMER | -
L-Serine:tRNA(Ser) ligase (AMP-forming) | H(+) + diphosphate(3-) + AMP + L-seryl-tRNA(Ser) <-> ATP + L-serine + tRNA(Ser) | intracellular | 6.1.1.11 | Bamb_0839 or MetaCyc_GH48_862_MONOMER | -
L-Methionine:tRNAMet ligase (AMP-forming) | H(+) + diphosphate(3-) + AMP + Met-tRNA(Met) <-> ATP + L-methionine zwitterion + tRNA(Met) | intracellular | 6.1.1.10 | Bamb_2484 or MetaCyc_GH48_2551_MONOMER | -
L-Valine:tRNAVal ligase (AMP-forming) | H(+) + diphosphate(3-) + AMP + L-valyl-tRNA(Val) <-> L-valine zwitterion + ATP + tRNA(Val) | intracellular | 6.1.1.9 | Bamb_1321 or MetaCyc_GH48_1359_MONOMER | -
L-Alanine:tRNA(Ala) ligase (AMP-forming) | H(+) + diphosphate(3-) + AMP + Ala-tRNA(Ala) <-> ATP + L-alanine zwitterion + tRNA(Ala) | intracellular | 6.1.1.7 | Bamb_1286 or MetaCyc_GH48_2380_MONOMER or MetaCyc_GH48_1324_MONOMER | -
L-Lysine:tRNALys ligase (AMP-forming) | H(+) + ATP + L-lysinium(1+) + MNXM95609 <-> diphosphate(3-) + AMP + L-lysyl-tRNA(Lys) | intracellular | 6.1.1.6 | Bamb_2155 or MetaCyc_GH48_2211_MONOMER | -
L-Leucine:tRNA(Leu) ligase (AMP-forming) | H(+) + diphosphate(3-) + AMP + Leu-tRNA(Leu) <-> L-leucine zwitterion + ATP + tRNA(Leu) | intracellular | 6.1.1.4 | Bamb_0549 or MetaCyc_GH48_569_MONOMER | -
L-Threonine:tRNA(Thr) ligase (AMP-forming) | H(+) + diphosphate(3-) + AMP + L-threonyl-tRNA(Thr) <-> L-threonine zwitterion + ATP + tRNA(Thr) | intracellular | 6.1.1.3 | Bamb_1359 or Bamb_5039 or MetaCyc_GH48_1398_MONOMER | -
L-Tryptophan -tRNA(Trp) ligase (AMP-forming) | H(+) + diphosphate(3-) + AMP + L-tryptophyl-tRNA(Trp) <-> ATP + tRNA(Trp) + L-tryptophan zwitterion | intracellular | 6.1.1.2 | Bamb_2134 or Bamb_5680 or MetaCyc_GH48_5758_MONOMER or MetaCyc_GH48_2190_MONOMER | -
L-Tyrosine:tRNA(Tyr) ligase (AMP-forming) | H(+) + diphosphate(3-) + AMP + L-tyrosyl-tRNA(Tyr) <-> ATP + L-tyrosine zwitterion + tRNA(Tyr) | intracellular | 6.1.1.1 | Bamb_0577 or MetaCyc_GH48_598_MONOMER | -
L-proline:tRNA(Pro) ligase (AMP-forming) | H(+) + diphosphate(3-) + AMP + L-prolyl-tRNA(Pro) <-> L-proline + ATP + tRNA(Pro) | intracellular | 6.1.1.15 | Bamb_0490 or MetaCyc_GH48_3951_MONOMER or MetaCyc_GH48_510_MONOMER | -
10-Formyltetrahydrofolate:L-methionyl-tRNA N-formyltransferase | (6S)-5,6,7,8-tetrahydrofolate + N-formylmethionyl-tRNA(fMet) <-> 10-formyltetrahydrofolate(2-) + Met-tRNA(Met) | intracellular | 2.1.2.9 | Bamb_1799 or Bamb_3181 or Bamb_5891 | -

Genes: Bamb_3381, MetaCyc_GH48_3451_MONOMER, Bamb_1799, Bamb_3181, Bamb_5891, Bamb_2088, MetaCyc_GH48_2143_MONOMER, MetaCyc_GH48_2418_MONOMER, Bamb_2559, MetaCyc_GH48_2627_MONOMER, Bamb_1749, MetaCyc_GH48_1794_MONOMER, Bamb_1363, Bamb_1364, MetaCyc_GH48_1402_MONOMER, MetaCyc_GH48_1403_MONOMER, Bamb_2968, MetaCyc_GH48_3037_MONOMER, Bamb_1282, MetaCyc_GH48_1320_MONOMER, Bamb_2113, MetaCyc_GH48_2169_MONOMER, Bamb_2753, Bamb_2754, MetaCyc_GH48_2821_MONOMER, MetaCyc_GH48_2822_MONOMER, Bamb_2776, MetaCyc_GH48_2844_MONOMER, Bamb_0839, MetaCyc_GH48_862_MONOMER, Bamb_2484, MetaCyc_GH48_2551_MONOMER, Bamb_1321, MetaCyc_GH48_1359_MONOMER, Bamb_1286, MetaCyc_GH48_2380_MONOMER, MetaCyc_GH48_1324_MONOMER, Bamb_2155, MetaCyc_GH48_2211_MONOMER, Bamb_0549, MetaCyc_GH48_569_MONOMER, Bamb_1359, Bamb_5039, MetaCyc_GH48_1398_MONOMER, Bamb_2134, Bamb_5680, MetaCyc_GH48_5758_MONOMER, MetaCyc_GH48_2190_MONOMER, Bamb_0577, MetaCyc_GH48_598_MONOMER, Bamb_0490, MetaCyc_GH48_3951_MONOMER, MetaCyc_GH48_510_MONOMER, Bamb_0886, Bamb_3162, Bamb_3163, Bamb_3164, MetaCyc_GH48_3229_MONOMER, MetaCyc_GH48_3230_MONOMER, MetaCyc_GH48_3231_MONOMER

Subsystem: Aminoacyl-tRNA biosynthesis